Reactions with no subsystem in [Eubacterium] sp. CAG:274 (metagenomic species pangenome msp_0431) (part 3 of 3)
Subsystem of Gut microbiome atlas model msp_0431, a genome-scale metabolic model of [Eubacterium] sp. CAG:274 (metagenomic species pangenome msp_0431). It holds 534 reactions.

356. tRNA-uridine uracilmutase, EC 5.4.99.12
   tRNA uridine => tRNA pseudouridine  (cytosol)

357. alpha-L-fucoside fucohydrolase, EC 3.2.1.51
   H2O + alpha-L-Fucoside => Alcohol + L-Fucose  (cytosol)

358. (3R)-3-Hydroxyacyl-CoA hydro-lyase, EC 4.2.1.17
   (R)-3-Hydroxyacyl-CoA <=> H2O + cis-2,3-Dehydroacyl-CoA  (cytosol)

359. S-Adenosyl-L-methionine:unsaturated-phospholipid methyltransferase, EC 2.1.1.79
   S-Adenosyl-L-methionine + Phospholipid olefinic fatty acid => S-Adenosyl-homocysteine + H+ + Phospholipid cyclopropane fatty acid  (cytosol)

360. rxn06394, EC 3.2.1.18
   H2O + GM3 => Neu5Ac + LacCer  (cytosol)

361. tRNA-guanine:queuine tRNA-ribosyltransferase, EC 2.4.2.29
   Base Q + tRNA guanine => H+ + Guanine + tRNA queuine  (cytosol)

362. Monoamide of a dicarboxylic acid amidohydrolase, EC 3.5.1.3
   H2O + Monoamide of a dicarboxylic acid => NH3 + Dicarboxylate  (cytosol)

363. (S)-2-haloacid halidohydrolase, EC 3.8.1.2, 3.8.1.10
   H2O + (S)-2-Haloacid <=> 2 H+ + Halide + (R)-2-Hydroxyacid  (cytosol)

364. Monocarboxylic acid amide amidohydrolase, EC 3.5.1.4
   H2O + Monocarboxylic acid amide => NH3 + Carboxylic acid  (cytosol)

365. NADH:protein-disulfide oxidoreductase, EC 1.8.1.8
   NAD + Protein dithiol => NADH + H+ + Protein disulfide  (cytosol)

366. NADPH:protein-disulfide oxidoreductase, EC 1.8.1.8
   NADP + Protein dithiol <=> NADPH + H+ + Protein disulfide  (cytosol)

367. UDPglucose:poly(glycerol-phosphate) alpha-D-glucosyltransferase, EC 2.4.1.52
   UDP-glucose + (Glycerophosphate)n <=> UDP + alpha-D-Glucosylpoly(glycerol phosphate)  (cytosol)

368. GDP-L-fucose:beta-D-galactosyl-R 2-fucosyltransferase, EC 2.4.1.69
   GDP-L-fucose + beta-D-Galactosyl-R <=> GDP + alpha-L-Fucosyl-1,2-beta-D-galactosyl-R  (cytosol)

369. S-(2-Hydroxyacyl)glutathione hydrolase, EC 3.1.2.6
   H2O + S-(2-Hydroxyacyl)glutathione => GSH + 2-Hydroxy carboxylate  (cytosol)

370. arsenate reductase, EC 1.20.4.1
   2 GSH + 2 H+ + Arsenate <=> H2O + Oxidized glutathione + Arsenite  (cytosol)

371. (5-Glutamyl)-peptide:amino-acid 5-glutamyltransferase, EC 2.3.2.2
   H+ + Amino acid + (5-L-Glutamyl)-peptide <=> Peptide + 5-L-Glutamyl amino acid  (cytosol)

372. (5-Glutamyl)-peptide:amino-acid 5-glutamyltransferase, EC 2.3.2.2
   H+ + Se-Methylselenocysteine + (5-L-Glutamyl)-peptide <=> 5-L-Glutamyl-Se-methylselenocysteine + Peptide  (cytosol)

373. Aminoacyl-tRNA aminoacylhydrolase, EC 3.1.1.29
   H2O + N-Substituted aminoacyl-tRNA => H+ + tRNA + N-Substituted amino acid  (cytosol)

374. Digalactosyl-diacylglycerol galactohydrolase, EC 3.2.1.22
   H2O + DGDG => Galactose + MGDG  (cytosol)

375. rxn06760, EC 3.2.1.18
   H2O + GD1a => Neu5Ac + GM1  (cytosol)

376. D-Galactosyl-N-acetyl-D-galactosaminyl-(N-acetylneuraminyl)-D-, EC 3.2.1.23
   H2O + GM1 => Galactose + GM2  (cytosol)

377. rxn06752, EC 3.2.1.18
   H2O + GM2 => Neu5Ac + GA2  (cytosol)

378. Cyanoglycoside glucohydrolase, EC 3.2.1.21
   H2O + Cyanoglycoside => D-Glucose + Cyanohydrin  (cytosol)

379. UDP-glucose:1,2-diacyl-3-O-(alpha-D-glucopyranosyl)-sn-glycerol, EC 2.4.1.208
   UDP-glucose + 1,2-Diacyl-3-O-(alpha-D-glucopyranosyl)-sn-glycerol <=> UDP + Glcalpha1->2Glcalpha1->3acyl2Gro  (cytosol)

380. rxn06889, EC 1.1.1.1
   cis-3-Chloro-2-propene-1-ol => 2 H+ + cis-3-Chloroallyl aldehyde  (cytosol)

381. Formyl-L-methionyl peptide amidohydrolase, EC 3.5.1.88
   H2O + Formyl-L-methionyl peptide <=> Formate + H+ + Methionyl peptide  (cytosol)

382. rxn07056, EC 3.5.1.1, 3.5.1.2, 3.5.1.3, 3.5.1.4, 3.5.1.5, 3.5.1.6, 3.5.1.12, 3.5.1.19, 3.5.1.20, 3.5.1.29, 3.5.1.30, 3.5.1.35, 3.5.1.38, 3.5.1.42, 3.5.1.43, 3.5.1.44
   H2O + Amide => NH3 + Carboxylic acid  (cytosol)

383. rxn07059, EC 3.5.3.5, 3.5.3.6, 3.5.3.9, 3.5.3.12, 3.5.3.13
   NH3 + Amide => H2O + H+ + Amidines  (cytosol)

384. alpha-D-glucuronate:N-acetyl-beta-D-galactosaminyl-(1->4)-beta-D-, EC 2.4.1.226
   UDPglucuronate + N-Acetyl-beta-D-galactosaminyl-(1->4)-beta-D- glucuronosylproteoglycan <=> UDP + beta-D-Glucuronosyl-(1->3)-N-acetyl-beta-D-galactosaminyl-(1->4)- beta-D-glucuronosylproteoglycan  (cytosol)

385. rxn07846, EC 4.6.1.-
   2 GTP <=> 2 PPi + cdiGMP  (cytosol)

386. 3-oxoacyl-[acyl-carrier-protein] reductase (n-C12:1), EC 1.1.1.100
   NADPH + H+ + 3-oxo-cis-dodec-5-enoyl-[acyl-carrier protein] => NADP + (R)-3-hydroxy-cis-dodec-5-enoyl-[acyl-carrier protein]  (cytosol)

387. 3-oxoacyl-[acyl-carrier-protein] reductase (n-C14:1), EC 1.1.1.100
   NADPH + H+ + 3-oxo-cis-myristol-7-eoyl-[acyl-carrier protein] => NADP + (R)-3-hydroxy-cis-myristol-7-eoyl-[acyl-carrier protein]  (cytosol)

388. 3-oxoacyl-[acyl-carrier-protein] reductase (n-C16:1), EC 1.1.1.100
   NADPH + H+ + 3-oxo-cis-palm-9-eoyl-[acyl-carrier protein] => NADP + (R)-3-hydroxy-cis-palm-9-eoyl-[acyl-carrier protein]  (cytosol)

389. 3-oxoacyl-[acyl-carrier-protein] reductase (n-C18:0), EC 1.1.1.100
   NADPH + H+ + 3-Oxooctadecanoyl-[acyl-carrier protein] => NADP + R-3-Hydroxyoctadecanoyl-acyl-carrierprotein-  (cytosol)

390. 3-oxoacyl-[acyl-carrier-protein] reductase (n-C18:1), EC 1.1.1.100
   NADPH + H+ + 3-oxo-cis-vacc-11-enoyl-[acyl-carrier protein] => NADP + (R)-3-hydroxy-cis-vacc-11-enoyl-[acyl-carrier protein]  (cytosol)

391. 3-oxoacyl-[acyl-carrier-protein] reductase (n-C4:0), EC 1.1.1.100
   NADPH + H+ + Acetoacetyl-ACP => NADP + (R)-3-Hydroxyacyl-[acyl-carrier protein]  (cytosol)

392. Biotin synthase, EC 2.8.1.6
   S-Adenosyl-L-methionine + S + Dethiobiotin => L-Methionine + H+ + BIOT + 5'-Deoxyadenosine  (cytosol)

393. enoyl-[acyl-carrier-protein] reductase (NADH) (n-C12:1), EC 1.3.1.9
   NADH + H+ + trans-3-cis-5-dodecenoyl-[acyl-carrier protein] => NAD + cis-dodec-5-enoyl-[acyl-carrier protein]  (cytosol)

394. enoyl-[acyl-carrier-protein] reductase (NADH) (n-C14:1), EC 1.3.1.9
   NADH + H+ + trans-3-cis-7-myristoleoyl-[acyl-carrier protein] => NAD + Tetradecenoyl-ACP  (cytosol)

395. enoyl-[acyl-carrier-protein] reductase (NADH) (n-C16:1), EC 1.3.1.9
   NADH + H+ + trans-3-cis-9-palmitoleoyl-[acyl-carrier protein] => NAD + Hexadecenoyl-ACP  (cytosol)

396. enoyl-[acyl-carrier-protein] reductase (NADH) (n-C18:0), EC 1.3.1.9
   NADH + H+ + trans-octadec-2-enoyl-[acyl-carrier protein] => NAD + Octadecanoyl-ACP  (cytosol)

397. enoyl-[acyl-carrier-protein] reductase (NADH) (n-C18:1), EC 1.3.1.9
   NADH + H+ + trans-3-cis-11-vacceoyl-[acyl-carrier protein] => NAD + Octadecenoyl-ACP  (cytosol)

398. 3-hydroxyacyl-CoA dehydratase (3-hydroxyoctadecanoyl-CoA), EC 4.2.1.17
   H2O + (2E)-Octadecenoyl-CoA => (S)-3-Hydroxyoctadecanoyl-CoA  (cytosol)

399. fatty-acid-CoA ligase (decanoate transport via vectoral Co-A coupling), EC 6.2.1.3
   ATP + CoA + H+ + Decanoate => PPi + AMP + Decanoyl-CoA  (cytosol)

400. fatty-acid-CoA ligase (hexanoate transport via vectoral Co-A coupling), EC 6.2.1.3
   ATP + CoA + H+ + Hexanoate => PPi + AMP + Hexanoyl-CoA  (cytosol)

401. fatty-acid-CoA ligase (octanoate transport via vectoral Co-A coupling), EC 6.2.1.3
   ATP + CoA + H+ + octanoate => PPi + AMP + Octanoyl-CoA  (cytosol)

402. Glycerophosphodiester phosphodiesterase (Glycerophosphoserine), EC 3.1.4.46
   H2O + Glycerophosphoserine => L-Serine + Glycerol-3-phosphate  (cytosol)

403. Phosphatidylserine syntase (Ecoli), EC 2.7.8.8
   L-Serine + CDP-diacylglycerol => CMP + phosphatidylserine (Ecoli)  (cytosol)

404. Phosphatidylserine decarboxylase (Ecoli), EC 4.1.1.65
   H+ + phosphatidylserine (Ecoli) => CO2 + Phosphatidylethanolamine (Ecoli)  (cytosol)

405. Lysophospholipase L1 (2-acylglycerophosphoethanolamine, n-C12:0) (periplasm), EC 3.1.1.5
   H2O + 1-Acyl-sn-glycero-3-phosphoethanolamine dodecanoyl => H+ + Glycerophosphoethanolamine + ddca  (cytosol)

406. Lysophospholipase L1 (2-acylglycerophosphoethanolamine, n-C14:0) (periplasm), EC 3.1.1.5
   H2O + 1-Acyl-sn-glycero-3-phosphoethanolamine tetradecanoyl => H+ + Glycerophosphoethanolamine + Myristic acid  (cytosol)

407. Lysophospholipase L1 (2-acylglycerophosphoethanolamine, n-C14:1) (periplasm), EC 3.1.1.5
   H2O + 1-Acyl-sn-glycero-3-phosphoethanolamine tetradec-7-enoyl => H+ + Glycerophosphoethanolamine + tetradecenoate  (cytosol)

408. Lysophospholipase L1 (2-acylglycerophosphoethanolamine, n-C16:0) (periplasm), EC 3.1.1.5
   H2O + 1-Acyl-sn-glycero-3-phosphoethanolamine hexadecanoyl => H+ + Palmitate + Glycerophosphoethanolamine  (cytosol)

409. Lysophospholipase L1 (2-acylglycerophosphoethanolamine, n-C16:1) (periplasm), EC 3.1.1.5
   H2O + 1-Acyl-sn-glycero-3-phosphoethanolamine hexadec-9-enoyl => H+ + Glycerophosphoethanolamine + hexadecenoate  (cytosol)

410. Lysophospholipase L1 (2-acylglycerophosphoethanolamine, n-C18:0) (periplasm), EC 3.1.1.5
   H2O + H+ + L-2-Lysophosphatidylethanolamine => Glycerophosphoethanolamine + ocdca  (cytosol)

411. Lysophospholipase L1 (2-acylglycerophosphoethanolamine, n-C18:1) (periplasm), EC 3.1.1.5
   H2O + L-2-Lysophosphatidylethanolamine => H+ + Glycerophosphoethanolamine + octadecenoate  (cytosol)

412. Lysophospholipase L1 (2-acylglycerophosphoglycerol, n-C12:0) (periplasm), EC 3.1.1.5
   H2O + 1-Acyl-sn-glycero-3-phosphoglycerol dodecanoyl => H+ + ddca + Glycerophosphoglycerol  (cytosol)

413. Glycerophosphodiester phosphodiesterase (Glycerophosphoglycerol), EC 3.1.4.46
   H2O + Glycerophosphoglycerol => Glycerol-3-phosphate + Glycerol  (cytosol)

414. Lysophospholipase L1 (2-acylglycerophosphoglycerol, n-C14:0) (periplasm), EC 3.1.1.5
   H2O + 1-Acyl-sn-glycero-3-phosphoglycerol tetradecanoyl => H+ + Glycerophosphoglycerol + Myristic acid  (cytosol)

415. Lysophospholipase L1 (2-acylglycerophosphoglycerol, n-C14:1) (periplasm), EC 3.1.1.5
   H2O + 1-Acyl-sn-glycero-3-phosphoglycerol tetradec-7-enoyl => H+ + Glycerophosphoglycerol + tetradecenoate  (cytosol)

416. Lysophospholipase L1 (2-acylglycerophosphoglycerol, n-C16:0) (periplasm), EC 3.1.1.5
   H2O + 1-Acyl-sn-glycero-3-phosphoglycerol hexadecanoyl => H+ + Palmitate + Glycerophosphoglycerol  (cytosol)

417. Lysophospholipase L1 (2-acylglycerophosphoglycerol, n-C16:1) (periplasm), EC 3.1.1.5
   H2O + 1-Acyl-sn-glycero-3-phosphoglycerol hexadec-9-enoyl => H+ + Glycerophosphoglycerol + hexadecenoate  (cytosol)

418. Lysophospholipase L1 (2-acylglycerophosphoglycerol, n-C18:0) (periplasm), EC 3.1.1.5
   H2O + 1-Acyl-sn-glycero-3-phosphoglycerol octadecanoyl => H+ + ocdca + Glycerophosphoglycerol  (cytosol)

419. Lysophospholipase L1 (2-acylglycerophosphoglycerol, n-C18:1) (periplasm), EC 3.1.1.5
   H2O + 1-Acyl-sn-glycero-3-phosphoglycerol octadec-11-enoyl => H+ + Glycerophosphoglycerol + octadecenoate  (cytosol)

420. Lysophospholipase L2 (2-acylglycerophosphotidate, n-C12:0), EC 3.1.1.5
   H2O + 2-dodecanoyl-sn-glycerol 3-phosphate => H+ + Glycerol-3-phosphate + ddca  (cytosol)

421. Lysophospholipase L2 (2-acylglycerophosphotidate, n-C14:0), EC 3.1.1.5
   H2O + 2-tetradecanoyl-sn-glycerol 3-phosphate => H+ + Glycerol-3-phosphate + Myristic acid  (cytosol)

422. Lysophospholipase L2 (2-acylglycerophosphotidate, n-C14:1), EC 3.1.1.5
   H2O + 2-tetradec-7-enoyl-sn-glycerol 3-phosphate => H+ + Glycerol-3-phosphate + tetradecenoate  (cytosol)

423. Lysophospholipase L2 (2-acylglycerophosphotidate, n-C16:0), EC 3.1.1.5
   H2O + 2-hexadecanoyl-sn-glycerol 3-phosphate => H+ + Glycerol-3-phosphate + Palmitate  (cytosol)

424. Lysophospholipase L2 (2-acylglycerophosphotidate, n-C16:1), EC 3.1.1.5
   H2O + 2-hexadec-9-enoyl-sn-glycerol 3-phosphate => H+ + Glycerol-3-phosphate + hexadecenoate  (cytosol)

425. Lysophospholipase L2 (2-acylglycerophosphotidate, n-C18:0), EC 3.1.1.5
   H2O + 2-octadecanoyl-sn-glycerol 3-phosphate => H+ + Glycerol-3-phosphate + ocdca  (cytosol)

426. Lysophospholipase L2 (2-acylglycerophosphotidate, n-C18:1), EC 3.1.1.5
   H2O + 2-octadec-11-enoyl-sn-glycerol 3-phosphate => H+ + Glycerol-3-phosphate + octadecenoate  (cytosol)

427. Lysophospholipase L2 (2-acylglycerophosphoethanolamine, n-C12:0), EC 3.1.1.5
   H2O + 2-Acyl-sn-glycero-3-phosphoethanolamine dodecanoyl => H+ + Glycerophosphoethanolamine + ddca  (cytosol)

428. Lysophospholipase L2 (2-acylglycerophosphoethanolamine, n-C14:0), EC 3.1.1.5
   H2O + 2-Acyl-sn-glycero-3-phosphoethanolamine tetradecanoyl => H+ + Glycerophosphoethanolamine + Myristic acid  (cytosol)

429. Lysophospholipase L2 (2-acylglycerophosphoethanolamine, n-C14:1), EC 3.1.1.5
   H2O + 2-Acyl-sn-glycero-3-phosphoethanolamine tetradec-7-enoyl => H+ + Glycerophosphoethanolamine + tetradecenoate  (cytosol)

430. Lysophospholipase L2 (2-acylglycerophosphoethanolamine, n-C16:0), EC 3.1.1.5
   H2O + 2-Acyl-sn-glycero-3-phosphoethanolamine (n-C16:0) => H+ + Palmitate + Glycerophosphoethanolamine  (cytosol)

431. Lysophospholipase L2 (2-acylglycerophosphoethanolamine, n-C16:1), EC 3.1.1.5
   H2O + 2-Acyl-sn-glycero-3-phosphoethanolamine hexadec-9-enoyl => H+ + Glycerophosphoethanolamine + hexadecenoate  (cytosol)

432. Lysophospholipase L2 (2-acylglycerophosphoethanolamine, n-C18:0), EC 3.1.1.5
   H2O + 2-Acyl-sn-glycero-3-phosphoethanolamine (n-C18:0) => H+ + Glycerophosphoethanolamine + ocdca  (cytosol)

433. Lysophospholipase L2 (2-acylglycerophosphoethanolamine, n-C18:1), EC 3.1.1.5
   H2O + 2-Acyl-sn-glycero-3-phosphoethanolamine octadec-11-enoyl => H+ + Glycerophosphoethanolamine + octadecenoate  (cytosol)

434. Lysophospholipase L2 (2-acylglycerophosphoglycerol, n-C12:0), EC 3.1.1.5
   H2O + 2-Acyl-sn-glycero-3-phosphoglycerol dodecanoyl => H+ + ddca + Glycerophosphoglycerol  (cytosol)

435. Lysophospholipase L2 (2-acylglycerophosphoglycerol, n-C14:0), EC 3.1.1.5
   H2O + 2-Acyl-sn-glycero-3-phosphoglycerol tetradecanoyl => H+ + Glycerophosphoglycerol + Myristic acid  (cytosol)

436. Lysophospholipase L2 (2-acylglycerophosphoglycerol, n-C14:1), EC 3.1.1.5
   H2O + 2-Acyl-sn-glycero-3-phosphoglycerol tetradec-7-enoyl => H+ + Glycerophosphoglycerol + tetradecenoate  (cytosol)

437. Lysophospholipase L2 (2-acylglycerophosphoglycerol, n-C16:0), EC 3.1.1.5
   H2O + 2-Acyl-sn-glycero-3-phosphoglycerol hexadecanoyl => H+ + Palmitate + Glycerophosphoglycerol  (cytosol)

438. Lysophospholipase L2 (2-acylglycerophosphoglycerol, n-C16:1), EC 3.1.1.5
   H2O + 2-Acyl-sn-glycero-3-phosphoglycerol hexadec-9-enoyl => H+ + Glycerophosphoglycerol + hexadecenoate  (cytosol)

439. Lysophospholipase L2 (2-acylglycerophosphoglycerol, n-C18:0), EC 3.1.1.5
   H2O + 2-Acyl-sn-glycero-3-phosphoglycerol octadecanoyl => H+ + ocdca + Glycerophosphoglycerol  (cytosol)

440. Lysophospholipase L2 (2-acylglycerophosphoglycerol, n-C18:1), EC 3.1.1.5
   H2O + 2-Acyl-sn-glycero-3-phosphoglycerol octadec-11-enoyl => H+ + Glycerophosphoglycerol + octadecenoate  (cytosol)

441. Lysyl-tRNA synthetase, EC 6.1.1.6
   ATP + L-Lysine + H+ + tRNA(Lys) => PPi + AMP + L-Lysine-tRNA (Lys)  (cytosol)

442. murein L,D-carboxypeptidase (murein5px4p) (periplasm), EC 3.4.17.13
   H2O + two disacharide linked murein units, pentapeptide crosslinked tetrapeptide (A2pm->D-ala) (middle of chain) <=> Ala-Ala + two disacharide linked murein units, tripeptide crosslinked tetrapeptide (A2pm->D-ala) (middle of chain)  (cytosol)

443. murein L,D-carboxypeptidase (murein5p5p) (periplasm), EC 3.4.17.13
   H2O + two linked disacharide pentapeptide murein units (uncrosslinked, middle of chain) <=> Ala-Ala + two linked disacharide pentapeptide and tripeptide murein units (uncrosslinked, middle of chain)  (cytosol)

444. murein L,D-carboxypeptidase (murein5px3p) (periplasm), EC 3.4.17.13
   H2O + two disacharide linked murein units, pentapeptide corsslinked tripeptide (A2pm->A2pm) (middle of chain) <=> Ala-Ala + two disacharide linked murein units, tripeptide crosslinked tripeptide (A2pm->A2pm) (middle of chain)  (cytosol)

445. 5'-nucleotidase (dIMP), EC 3.1.3.5
   H2O + dIMP => Phosphate + H+ + Deoxyinosine  (cytosol)

446. Nucleoside triphosphate tripolyhydrolase, EC 3.1.5.1
   H2O + GTP => H+ + Guanosine + Triphosphate  (cytosol)

447. polyphosphate kinase, EC 2.7.4.1
   ATP + Phosphate + H+ <=> ADP + PPi  (cytosol)

448. UDP-N-acetyl-D-glucosamine pyrophosphohydrolase (periplasm), EC 3.6.1.45
   H2O + UDP-N-acetylglucosamine => UMP + N-Acetyl-D-glucosamine1-phosphate  (cytosol)

449. N-acetyl-D-glucosamine 1-phosphatase (periplasm), EC 3.1.3.10
   H2O + N-Acetyl-D-glucosamine1-phosphate => Phosphate + H+ + N-Acetyl-D-glucosamine  (cytosol)

450. UDPgalactose pyrophosphohydrolase, EC 3.6.1.45
   H2O + UDP-galactose => UMP + D-Galactose 1-phosphate  (cytosol)

451. UDP-D-glucuronate pyrophosphohydrolase (periplasm), EC 3.6.1.45
   H2O + UDPglucuronate => UMP + D-Glucuronate 1-phosphate  (cytosol)

452. L-sorbitol dehydrogenase (L-sorbose-producing), EC 1.1.1.14
   NADH + H+ + L-Sorbose => NAD + D-Gulitol  (cytosol)

453. 1,4-alpha-glucan branching enzyme, EC 2.4.1.18
   Amylose <=> Glycogen  (cytosol)

454. cpd00155 phosphorylase, EC 2.4.1.1
   Phosphate + H+ + Glycogen <=> Glucose-1-phosphate + glycogen(n-1)  (cytosol)

455. glycogen phosphorylase, EC 2.4.1.1
   Phosphate + H+ + branching glycogen <=> Glucose-1-phosphate + glycogen(n-1)branch  (cytosol)

456. glycogen synthase (ADPGlc), EC 2.4.1.21
   ADPglucose + glycogen(n-1) <=> ADP + Glycogen  (cytosol)

457. 1,4-alpha-glucan branching enzyme (glycogen -> bglycogen), EC 2.4.1.18
   Glycogen <=> branching glycogen  (cytosol)

458. glycogen synthase (UDPGlc), EC 2.4.1.11
   UDP-glucose + glycogen(n-1) <=> UDP + Glycogen  (cytosol)

459. methyisocitrate lyase, mitochondrial, EC 4.1.3.30
   2-Methylcitrate => Pyruvate + Succinate  (cytosol)

460. glutamate-5-semialdehyde dehydrogenase, EC 1.2.1.41
   NADH + L-Glutamyl 5-phosphate <=> NAD + Phosphate + L-Glutamate5-semialdehyde  (cytosol)

461. fatty-acid--CoA ligase (n-C26:0), peroxisomal, EC 6.2.1.3
   ATP + CoA + H+ + hexacosanoate => PPi + AMP + Hexacosanoyl-CoA  (cytosol)

462. fatty-acid--CoA ligase (n-C24:0), peroxisomal, EC 6.2.1.3
   ATP + CoA + H+ + tetracosanoate => PPi + AMP + Lignoceroyl-CoA  (cytosol)

463. fatty-acid--CoA ligase (octadecynoate), EC 6.2.1.3
   ATP + CoA + H+ + octadecynoate => PPi + AMP + Octadecynoyl-CoA  (cytosol)

464. 3-hydroxyacyl-CoA dehydratase (3-hydroxyhexacosyl-CoA), peroxisomal, EC 4.2.1.17
   H2O + trans-Hexacos-2-enoyl-CoA <=> (S)-3-Hydroxyhexacosyl-CoA  (cytosol)

465. Glycolipid 1,3-alpha-D-mannosyltransferase, Golgi apparatus, EC 2.4.1.132
   GDP-mannose + Man-beta1->4GlcNAc-beta1->4GlcNAc-PP-Dol <=> GDP + alpha-D-mannosyl-beta-D-mannosyl-diacylchitobiosyldiphosphodolichol  (cytosol)

466. biotin synthase, EC 2.8.1.6
   S + Dethiobiotin => 2 H+ + BIOT  (cytosol)

467. 4-amino-5-hydroxymethyl-2-methylpyrimidine synthetase
   AIR => Phosphate + Glycolaldehyde + Toxopyrimidine  (cytosol)

468. cytosine 5-methyltransferase, EC 2.1.1.37
   S-Adenosyl-L-methionine + Cytosine => S-Adenosyl-homocysteine + H+ + 5-Methylcytosine  (cytosol)

469. dihydroxy-acid dehydratase (2,3-dihydroxy-3-methylpentanoate), EC 4.2.1.9
   2,3-Dihydroxy-3-methylvalerate => H2O + (R)-2-Oxo-3-methylpentanoate  (cytosol)

470. alpha-amylase, EC 3.2.1.1
   Starch <=> Dextrin  (cytosol)

471. alpha-N-arabinofuranosidase, EC 3.2.1.55
   2 H2O + Arabinan <=> 3 L-Arabinose  (cytosol)

472. xylan 1,4-beta-xylosidase, EC 3.2.1.37
   H2O + 1,4-beta-D-Xylan <=> Xylose  (cytosol)

473. fatty-acid--CoA ligase (Iso-C16:1), EC 6.2.1.3
   ATP + CoA + Fatty acid (Iso-C16:1) => PPi + AMP + Iso-C16:1 CoA  (cytosol)

474. fatty-acid--CoA ligase (anteiso-C17:1), EC 6.2.1.3
   ATP + CoA + Fatty acid (Anteiso-C17:1) => PPi + AMP + Anteiso-C17:1 CoA  (cytosol)

475. fatty-acid--CoA ligase (Iso-C17:1), EC 6.2.1.3
   ATP + CoA + Fatty acid (Iso-C17:1) => PPi + AMP + Iso-C17:1 CoA  (cytosol)

476. dCMP deaminase (CMP), EC 3.5.4.12
   H2O + CMP + H+ => NH3 + UMP  (cytosol)

477. NAD kinase (GTP), EC 2.7.1.23
   NAD + GTP => NADP + GDP  (cytosol)

478. NAD kinase (dGTP), EC 2.7.1.23
   NAD + dGTP => NADP + dGDP  (cytosol)

479. NAD kinase (dTTP), EC 2.7.1.23
   NAD + TTP => NADP + dTDP  (cytosol)

480. cob(I)alamin adenosyltransferase, EC 2.5.1.17
   H2O + ATP + Cbl <=> Phosphate + PPi + Calomide  (cytosol)

481. Phosphatidylglycerol phosphate phosphatase (Ecoli), EC 3.1.3.27
   H2O + Phosphatidylglycerophosphate => Phosphate + H+ + Phospatidylglycerol (Ecoli)  (cytosol)

482. CDP-glycerol:poly(glycerophosphate) glycerophosphotransferase, EC 2.7.8.12
   45 CDPglycerol + N-Acetyl-beta-D-mannosaminyl-1,4-N-acetyl-D- glucosaminyldiphosphoundecaprenol => 45 CMP + Prenol-45n teichoic acid  (cytosol)

483. Poly(glycerol-phosphate) alpha-glucosyltransferase, EC 2.4.1.52
   45 UDP-glucose + Prenol-45n teichoic acid => 45 UDP + Prenol-45n teichoic acid-glucose substituted  (cytosol)

484. Teichoic acid (unsubstituted) export, EC 3.6.3.40
   Prenol-45n teichoic acid + Peptidoglycan polymer (n-1 subunits) => Undecaprenylphosphate + glycerol teichoic acid (n=45), linked, unsubstituted  (cytosol)

485. Teichoic acid (D-alanine substituted) export, EC 3.6.3.40
   Prenol-45n teichoic acid-alanine substituted + Peptidoglycan polymer (n-1 subunits) => Undecaprenylphosphate + glycerol teichoic acid (n=45), linked, D-ala substituted  (cytosol)

486. isoheptadecanoyl-phosphatidylserine decarboxylase, EC 4.1.1.65
   CO2 + Diisoheptadecanoylphosphatidylethanolamine => 2 H+ + Diisoheptadecanoylphosphatidylserine  (cytosol)

487. anteisoheptadecanoyl-phosphatidylserine decarboxylase, EC 4.1.1.65
   CO2 + Dianteisoheptadecanoylphosphatidylethanolamine => 2 H+ + Dianteisoheptadecanoylphosphatidylserine  (cytosol)

488. isotetradecanoyl-phosphatidylserine decarboxylase, EC 4.1.1.65
   CO2 + Diisotetradecanoylphosphatidylethanolamine => 2 H+ + Diisotetradecanoylphosphatidylserine  (cytosol)

489. isopentadecanoyl-phosphatidylserine decarboxylase, EC 4.1.1.65
   CO2 + Diisopentadecanoylphosphatidylethanolamine => 2 H+ + Diisopentadecanoylphosphatidylserine  (cytosol)

490. anteisopentadecanoyl-phosphatidylserine decarboxylase, EC 4.1.1.65
   CO2 + Dianteisopentadecanoylphosphatidylethanolamine => 2 H+ + Dianteisopentadecanoylphosphatidylserine  (cytosol)

491. isohexadecanoyl-phosphatidylserine decarboxylase, EC 4.1.1.65
   CO2 + Diisohexadecanoylphosphatidylethanolamine => 2 H+ + Diisohexadecanoylphosphatidylserine  (cytosol)

492. palmitoyl-lipoteichoic acid synthesis (n=24), linked, unsubstituted, EC 2.7.8.12
   24 CDPglycerol + Diglucosyl-1,2 dipalmitoylglycerol => 24 CMP + Palmitoyllipoteichoic acid (n=24), linked, unsubstituted  (cytosol)

493. palmitoyl-lipoteichoic acid synthesis (n=24), linked, glucose substituted, EC 2.4.1.52
   24 UDP-glucose + Palmitoyllipoteichoic acid (n=24), linked, unsubstituted => 24 UDP + Palmitoyllipoteichoic acid (n=24), linked, glucose substituted  (cytosol)

494. myristoyl-lipoteichoic acid synthesis (n=24), linked, unsubstituted, EC 2.7.8.12
   24 CDPglycerol + Diglucosyl-1,2 dimyristoylglycerol => 24 CMP + Myristoyllipoteichoic acid (n=24), linked, unsubstituted  (cytosol)

495. myristoyl-lipoteichoic acid synthesis (n=24), linked, glucose substituted, EC 2.4.1.52
   24 UDP-glucose + Myristoyllipoteichoic acid (n=24), linked, unsubstituted => 24 UDP + Myristoyllipoteichoic acid (n=24), linked, glucose substituted  (cytosol)

496. stearoyl-lipoteichoic acid synthesis (n=24), linked, unsubstituted, EC 2.7.8.12
   24 CDPglycerol + Diglucosyl-1,2 distearoylglycerol => 24 CMP + Stearoyllipoteichoic acid (n=24), linked, unsubstituted  (cytosol)

497. stearoyl-lipoteichoic acid synthesis (n=24), linked, glucose substituted, EC 2.4.1.52
   24 UDP-glucose + Stearoyllipoteichoic acid (n=24), linked, unsubstituted => 24 UDP + Stearoyllipoteichoic acid (n=24), linked, glucose substituted  (cytosol)

498. isoheptadecanoyl-lipoteichoic acid synthesis (n=24), linked, unsubstituted, EC 2.7.8.12
   24 CDPglycerol + Diglucosyl-1,2 diisoheptadecanoylglycerol => 24 CMP + Isoheptadecanoyllipoteichoic acid (n=24), linked, unsubstituted  (cytosol)

499. isoheptadecanoyl-lipoteichoic acid synthesis (n=24), linked, glucose substituted, EC 2.4.1.52
   24 UDP-glucose + Isoheptadecanoyllipoteichoic acid (n=24), linked, unsubstituted => 24 UDP + Isoheptadecanoyllipoteichoic acid (n=24), linked, glucose substituted  (cytosol)

500. anteisoheptadecanoyl-lipoteichoic acid synthesis (n=24), linked, unsubstituted, EC 2.7.8.12
   24 CDPglycerol + Diglucosyl-1,2 dianteisoheptadecanoylglycerol => 24 CMP + Anteisoheptadecanoyllipoteichoic acid (n=24), linked, unsubstituted  (cytosol)

501. anteisoheptadecanoyl-lipoteichoic acid synthesis (n=24), linked, glucose substituted, EC 2.4.1.52
   24 UDP-glucose + Anteisoheptadecanoyllipoteichoic acid (n=24), linked, unsubstituted => 24 UDP + Anteisoheptadecanoyllipoteichoic acid (n=24), linked, glucose substituted  (cytosol)

502. isotetradecanoyl-lipoteichoic acid synthesis (n=24), linked, unsubstituted, EC 2.7.8.12
   24 CDPglycerol + Diglucosyl-1,2 diisotetradecanoylglycerol => 24 CMP + Isotetradecanoyllipoteichoic acid (n=24), linked, unsubstituted  (cytosol)

503. isotetradecanoyl-lipoteichoic acid synthesis (n=24), linked, glucose substituted, EC 2.4.1.52
   24 UDP-glucose + Isotetradecanoyllipoteichoic acid (n=24), linked, unsubstituted => 24 UDP + Isotetradecanoyllipoteichoic acid (n=24), linked, glucose substituted  (cytosol)

504. isopentadecanoyl-lipoteichoic acid synthesis (n=24), linked, unsubstituted, EC 2.7.8.12
   24 CDPglycerol + Diglucosyl-1,2 diisopentadecanoylglycerol => 24 CMP + Isopentadecanoyllipoteichoic acid (n=24), linked, unsubstituted  (cytosol)

505. isopentadecanoyl-lipoteichoic acid synthesis (n=24), linked, glucose substituted, EC 2.4.1.52
   24 UDP-glucose + Isopentadecanoyllipoteichoic acid (n=24), linked, unsubstituted => 24 UDP + Isopentadecanoyllipoteichoic acid (n=24), linked, glucose substituted  (cytosol)

506. anteisopentadecanoyl-lipoteichoic acid synthesis (n=24), linked, unsubstituted, EC 2.7.8.12
   24 CDPglycerol + Diglucosyl-1,2 dianteisopentadecanoylglycerol => 24 CMP + Anteisopentadecanoyllipoteichoic acid (n=24), linked, unsubstituted  (cytosol)

507. anteisopentadecanoyl-lipoteichoic acid synthesis (n=24), linked, glucose substituted, EC 2.4.1.52
   24 UDP-glucose + Anteisopentadecanoyllipoteichoic acid (n=24), linked, unsubstituted => 24 UDP + Anteisopentadecanoyllipoteichoic acid (n=24), linked, glucose substituted  (cytosol)

508. isohexadecanoyl-lipoteichoic acid synthesis (n=24), linked, unsubstituted, EC 2.7.8.12
   24 CDPglycerol + Diglucosyl-1,2 diisohexadecanoylglycerol => 24 CMP + Isohexadecanoyllipoteichoic acid (n=24), linked, unsubstituted  (cytosol)

509. isohexadecanoyl-lipoteichoic acid synthesis (n=24), linked, glucose substituted, EC 2.4.1.52
   24 UDP-glucose + Isohexadecanoyllipoteichoic acid (n=24), linked, unsubstituted => 24 UDP + Isohexadecanoyllipoteichoic acid (n=24), linked, glucose substituted  (cytosol)

510. fatty-acid--CoA ligase (Iso-C14:0), EC 6.2.1.3
   ATP + CoA + H+ + fa1 => PPi + AMP + Iso-C14:0 CoA  (cytosol)

511. fatty-acid--CoA ligase (anteiso-C15:0), EC 6.2.1.3
   ATP + CoA + H+ + fa4 => PPi + AMP + Anteiso-C15:0 CoA  (cytosol)

512. fatty-acid--CoA ligase (Iso-C15:0), EC 6.2.1.3
   ATP + CoA + H+ + fa3 => PPi + AMP + Iso-C15:0 CoA  (cytosol)

513. fatty-acid--CoA ligase (Iso-C16:0), EC 6.2.1.3
   ATP + CoA + H+ + fa6 => PPi + AMP + Iso-C16:0 CoA  (cytosol)

514. fatty-acid--CoA ligase (anteiso-C17:0), EC 6.2.1.3
   ATP + CoA + H+ + fa12 => PPi + AMP + Anteiso-C17:0 CoA  (cytosol)

515. fatty-acid--CoA ligase (Iso-C17:0), EC 6.2.1.3
   ATP + CoA + H+ + fa11 => PPi + AMP + Iso-C17:0 CoA  (cytosol)

516. S-Adenosyl-L-methionine:tRNA (uracil-5-)-methyltransferase, EC 2.1.1.35
   S-Adenosyl-L-methionine + tRNA uridine => S-Adenosyl-homocysteine + H+ + tRNA containing thymine  (cytosol)

517. S-Adenosyl-L-methionine:tRNA (guanine-N1-)-methyltransferase, EC 2.1.1.31
   S-Adenosyl-L-methionine + tRNA guanine => S-Adenosyl-homocysteine + H+ + tRNA containing N1-methylguanine  (cytosol)

518. S-Adenosyl-L-methionine:tRNA (guanine-N7-)-methyltransferase, EC 2.1.1.33
   S-Adenosyl-L-methionine + tRNA guanine => S-Adenosyl-homocysteine + tRNA containing N7-methylguanine  (cytosol)

519. rxn11599, EC 3.5.2.6
   H2O + Penicillin G => H+ + Benzylpenicilloic acid  (cytosol)

520. S-Adenosyl-L-methionine:tRNA (uracil-5-)-methyltransferase, EC 2.1.1.35
   S-Adenosyl-L-methionine + tRNA UpsiC => S-Adenosyl-homocysteine + H+ + tRNA TpsiC  (cytosol)

521. ferrochelatase
   Fe2+ + Protoporphyrin <=> Heme + 2 H+  (cytosol)

522. Gly-Cys aminopeptidase, EC 3.4.11.2
   H2O + Gly-Cys => Glycine + L-Cysteine  (cytosol)

523. Gly-Leu aminopeptidase, EC 3.4.11.2
   H2O + Gly-Leu => Glycine + L-Leucine  (cytosol)

524. Gly-Phe aminopeptidase, EC 3.4.11.2
   H2O + Gly-Phe => Glycine + L-Phenylalanine  (cytosol)

525. Gly-Try aminopeptidase, EC 3.4.11.2
   H2O + Gly-Tyr => Glycine + L-Tyrosine  (cytosol)

526. 3-Hydroxybutyryl-CoA-hydratase
   H2O + Crotonyl-CoA <=> 3-Hydroxybutyryl-CoA  (cytosol)

527. 3-Hydroxybutyryl-CoA-reductase
   NAD + 3-Hydroxybutyryl-CoA <=> NADH + H+ + Acetoacetyl-CoA  (cytosol)

528. ferredoxin-NADP reductase, EC 1.18.1.2
   NADP + H+ + ferrodoxin (reduced form 4:2) <=> NADPH + ferrodoxin (oxidized form 4:2)  (cytosol)

529. Peptidoglycan subunit synthesis
   2 Undecaprenyl-diphospho-N-acetylmuramoyl--N-acetylglucosamine-L-ala-D-glu-meso-2-6-diaminopimeloyl-D-ala-D-ala => 2 H+ + 2 Bactoprenyl diphosphate + two linked disacharide pentapeptide murein units (uncrosslinked, middle of chain)  (cytosol)

530. [enzyme]-S-sulfanylcysteine:tRNA-uridine sulfurtransferase(ATP-hydrolysing), EC 2.8.1.4
   ATP + tRNA uridine + C15812 <=> PPi + AMP + C15811 + tRNA containing s2U  (cytosol)

531. ATP:[protein]-L-tyrosine O-phosphotransferase (receptor-type), EC 2.7.10.1, 2.7.10.2, 2.7.12.1, 2.7.12.2
   ATP + Protein tyrosine => ADP + Protein tyrosine phosphate  (cytosol)

532. Protein-tyrosine-phosphate phosphohydrolase, EC 3.1.3.48
   H2O + Protein tyrosine phosphate => Phosphate + H+ + Protein tyrosine  (cytosol)

533. Alditol:NAD+ 1-oxidoreductase, EC 1.1.1.21
   NADH + H+ + Aldose => NAD + Alditol  (cytosol)

534. Alditol:NADP+ 1-oxidoreductase, EC 1.1.1.21
   NADP + Alditol <=> NADPH + H+ + Aldose  (cytosol)